# Cardiolipin Biosynthesis CL(i-13:0/14:0/i-17:0/i-18:0) (SMP0231579, PW233322)

Organism: Homo sapiens
Category: Metabolite Pathway / Metabolic

## Summary
Cardiolipin (CL) is an important component of the inner mitochondrial membrane where it constitutes about 20% of the total lipid composition. It is essential for the optimal function of numerous enzymes that are involved in mitochondrial energy metabolism (Wikipedia). Cardiolipin biosynthesis occurs mainly in the mitochondria, but there also exists an alternative synthesis route for CDP-diacylglycerol that takes place in the endoplasmic reticulum. This second route may supplement this pathway. All membrane-localized enzymes are coloured dark green in the image. First, dihydroxyacetone phosphate (or glycerone phosphate) from glycolysis is used by the cytosolic enzyme glycerol-3-phosphate dehydrogenase [NAD(+)] to synthesize sn-glycerol 3-phosphate. Second, the mitochondrial outer membrane enzyme glycerol-3-phosphate acyltransferase esterifies an acyl-group to the sn-1 position of sn-glycerol 3-phosphate to form 1-acyl-sn-glycerol 3-phosphate (lysophosphatidic acid or LPA). Third, the enzyme 1-acyl-sn-glycerol-3-phosphate acyltransferase converts LPA into phosphatidic acid (PA or 1,2-diacyl-sn-glycerol 3-phosphate) by esterifying an acyl-group to the sn-2 position of the glycerol backbone. PA is then transferred to the inner mitochondrial membrane to continue cardiolipin synthesis. Fourth, magnesium-dependent phosphatidate cytidylyltransferase catalyzes the conversion of PA into CDP-diacylglycerol. Fifth, CDP-diacylglycerol--glycerol-3-phosphate 3-phosphatidyltransferase synthesizes phosphatidylglycerophosphate (PGP). Sixth, phosphatidylglycerophosphatase and protein-tyrosine phosphatase dephosphorylates PGP to form phosphatidylglycerol (PG). Last, cardiolipin synthase catalyzes the synthesis of cardiolipin by transferring a phosphatidyl group from a second CDP-diacylglycerol to PG. It requires a divalent metal cation cofactor.

## Proteins
Glycerol-3-phosphate dehydrogenase [NAD(+)], cytoplasmic (GPD1, P21695); 1-Acyl-sn-glycerol-3-phosphate acyltransferase epsilon (AGPAT5, Q9NUQ2); Phosphatidate cytidylyltransferase 2 (CDS2, O95674); CDP-diacylglycerol--glycerol-3-phosphate 3-phosphatidyltransferase, mitochondrial (PGS1, Q32NB8); Phosphatidylglycerophosphatase and protein-tyrosine phosphatase 1 (PTPMT1, Q8WUK0); Cardiolipin synthase (CRLS1, Q9UJA2); Glycerol-3-phosphate acyltransferase

## Genes in the diagram
GPAM

## Metabolites
CDP-DG(i-17:0/i-18:0); Coenzyme A; Cytidine monophosphate; Cytidine triphosphate; Dihydroxyacetone phosphate; Glycerol 3-phosphate; Hydrogen Ion; Isotridecanoyl-CoA; LysoPA(i-13:0/0:0); NAD; NADH; PG(16:0/16:0); Phosphate; Pyrophosphate; Tetradecanoyl-CoA ; Water

## Reactions among these elements
1. Dihydroxyacetone phosphate + NADH => Glycerol 3-phosphate + NAD; catalysed by Glycerol-3-phosphate dehydrogenase [NAD(+)], cytoplasmic (GPD1)
2. Isotridecanoyl-CoA + Glycerol 3-phosphate => Coenzyme A + LysoPA(i-13:0/0:0); catalysed by Glycerol-3-phosphate acyltransferase (GPAM)

## References
PMID 16678169, PMID 21173190, PMID 22409430, PMID 16460752, PMID 24549054, PMID 7772607, PMID 14702039, PMID 17974005